Integrated_model_2008_MOPS_acetate_lb1000_GPR_C0605_bio080 (medeirosfilho1/Integration-paeruginosa): Methionine and cysteine metabolism
Organism: Pseudomonas aeruginosa PAO1
3 reactions.
The model file names no subsystems; reactions are grouped by the subsystem or pathway that their identifiers have in BiGG, VMH, KEGG or MetaCyc, so a group may be only a fragment of its pathway.

- S-Adenosyl-L-homocysteine + H2O => Adenosine + L-Homocysteine in the cytosol. AHC_f, no gene assigned.
- Adenosine + L-Homocysteine => S-Adenosyl-L-homocysteine + H2O in the cytosol. AHC_b, no gene assigned.
- 5mthglu + L-Homocysteine => L-Methionine + thglu in the cytosol. MTHPTGHM, no gene assigned.